engineered_iNovo (GLBRC/iNovo): One carbon pool by folate
Organism: an organism or community that the file does not name
4 reactions and 5 genes.
The model file names no subsystems; reactions are grouped by the subsystem or pathway that their identifiers have in BiGG, VMH, KEGG or MetaCyc, so a group may be only a fragment of its pathway.

1. 5,6,7,8-tetrahydrofolate:NADP+ oxidoreductase (R00939)
   Tetrahydrofolate + NADP+ ⇌ Dihydrofolate + NADPH + H+  (cytosol)
   Genes: Saro_3262

2. 5,10-methylenetetrahydrofolate:NADP+ oxidoreductase (R01220)
   5,10-Methylenetetrahydrofolate + NADP+ ⇌ 5,10-Methenyltetrahydrofolate + NADPH  (cytosol)
   Genes: Saro_3300 or Saro_3791

3. 5,10-Methenyltetrahydrofolate 5-hydrolase (decyclizing) (R01655)
   5,10-Methenyltetrahydrofolate + water ⇌ 10-Formyltetrahydrofolate + H+  (cytosol)
   Genes: Saro_3300 or Saro_3791

4. 5-methyltetrahydrofolate:NAD+ oxidoreductase (R07168)
   5,10-Methylenetetrahydrofolate + NADH + H+ → 5-Methyltetrahydrofolate + NAD+  (cytosol)
   Genes: Saro_2860 or Saro_3208